One subsystem of AGORA2 Salmonella enterica subsp enterica serovar Enteritidis str 77 2659, a genome-scale metabolic model of Salmonella enterica subsp enterica serovar Enteritidis str 77 2659, version 2.01: 12 reactions and 9 genes.

reaction | equation | compartment | EC | gene rule | PMID
Cytosine Deaminase | cytosine + H2O + H+ → Ammonium + uracil | cytosol | 3.5.4.1 | SEEE2659_RS36845 | -
Pyrimidine-Nucleoside Phosphorylase (Uracil) | phosphate + Uridine ⇌ alpha-D-Ribose 1-phosphate + uracil | cytosol | 2.4.2.2, 2.4.2.3 | SEEE2659_RS37605 | -
DUTP Diphosphatase | dUTP + H2O → dUMP + H+ + Diphosphate | cytosol | 3.6.1.-, 3.6.1.23, 3.6.1.9 | SEEE2659_RS42260 | -
5-Nucleotidase (dUMP) | dUMP + H2O → Deoxyuridine + phosphate | cytosol | 3.1.3.5, 3.1.3.89 | (SEEE2659_RS32510 or SEEE2659_RS27270 or SEEE2659_RS44730) or SEEE2659_RS34815 | -
5-Methylcytosine aminohydrolase | 5-Methylcytosine + H2O + H+ → Ammonium + Thymine | cytosol | 3.5.4.1 | SEEE2659_RS36845 | -
Thymidine Phosphorylase | phosphate + Thymidine ⇌ 2-Deoxy-D-ribose 1-phosphate + Thymine | cytosol | 2.4.2.2, 2.4.2.4 | SEEE2659_RS27570 | -
5-Nucleotidase (UMP) | H2O + UMP → phosphate + Uridine | cytosol | 3.1.3.5 | SEEE2659_RS44730 or SEEE2659_RS27270 or SEEE2659_RS32510 | -
5-Nucleotidase (dCMP) | dCMP + H2O → Deoxycytidine + phosphate | cytosol | 3.1.3.5, 3.1.3.89 | SEEE2659_RS44730 or SEEE2659_RS27270 or SEEE2659_RS32510 | -
Deoxycytidine Deaminase | Deoxycytidine + H2O + H+ → Deoxyuridine + Ammonium | cytosol | 3.5.4.5 | SEEE2659_RS38830 | -
5-Nucleotidase (CMP) | CMP + H2O → Cytidine + phosphate | cytosol | 3.1.3.5, 3.1.3.91 | SEEE2659_RS44730 or SEEE2659_RS32510 or SEEE2659_RS27270 | -
Cytidine Deaminase | Cytidine + H2O + H+ → Ammonium + Uridine | cytosol | 3.5.4.5 | SEEE2659_RS38830 | -
5-Nucleotidase (dTMP) | dTMP + H2O → phosphate + Thymidine | cytosol | 3.1.3.35, 3.1.3.5, 3.1.3.89 | SEEE2659_RS44730 or SEEE2659_RS32510 or SEEE2659_RS27270 | -

Genes: SEEE2659_RS36845, SEEE2659_RS38830, SEEE2659_RS42260, SEEE2659_RS32510, SEEE2659_RS27270, SEEE2659_RS44730, SEEE2659_RS34815, SEEE2659_RS37605, SEEE2659_RS27570

Subsystem: Pyrimidine catabolism